One subsystem of Skeletal Muscle ['T3(81363)'] (ACabbia/tissueModels-distance), a genome-scale metabolic model of an organism or community that the file does not name: 3 reactions and 9 genes.
The model file names no subsystems; reactions are grouped by the subsystem or pathway that their identifiers have in BiGG, VMH, KEGG or MetaCyc, so a group may be only a fragment of its pathway.

- butyryl-CoA(4-) + FAD => crotonoyl-CoA(4-) + FADH2(2-) in the mitochondrion. acyl-CoA dehydrogenase (butanoyl-CoA), mitochondrial (EC 1.3.3.6, 1.3.8.1, 1.3.8.7), encoded by HGNC:21497 or HGNC:21597 or HGNC:30211 or HGNC:87 or HGNC:89 or HGNC:90 or HGNC:91.
- crotonoyl-CoA(4-) + water <=> (R)-3-hydroxybutanoyl-CoA(4-) in the mitochondrion. 3-hydroxybutyryl-CoA dehydratase, mitochondrial (EC 4.2.1.55), encoded by HGNC:23408.
- (R)-3-hydroxybutyrate + NAD(1-) <=> acetoacetate + proton + NADH(2-) in the mitochondrion. (R)-3-Hydroxybutanoate:NAD+ oxidoreductase (EC 1.1.1.30), encoded by HGNC:1027.

Genes: HGNC:23408, HGNC:21497, HGNC:21597, HGNC:30211, HGNC:87, HGNC:89, HGNC:90, HGNC:91, HGNC:1027

Subsystem: Butanoate metabolism